# Phosphatidylethanolamine Biosynthesis PE(22:1(13Z)/16:1(9Z)) (SMP0015668, PW016540)

Organism: Homo sapiens
Category: Metabolite Pathway / Metabolic

## Description
Phosphatidylethanolamines (PE) are a class of phospholipids that incorporate a phosphoric acid headgroup into a diacylglycerol backbone. They are the second most abundant phospholipid in eukaryotic cell membranes, and contrary to phosphatidylcholine, it is concentrated with phosphatidylserine in the cell membrane's inner leaflet. In Homo sapiens, there exist two phosphatidylethanolamine biosynthesis pathways. In the visualization, all enzymes that are dark green in colour are membrane-localized. The first pathway synthesizes phosphatidylethanolamine from ethanolamine via the Kennedy pathway. First, the cytosol-localized enzyme choline/ethanolamine kinase catalyzes the conversion of choline into phosphocholine. Second, choline-phosphate cytidylyltransferase, localized to the endoplasmic reticulum membrane, catalyzes the conversion of phosphocholine to CDP-choline. Last, choline/ethanolaminephosphotransferase catalyzes phosphatidylcholine biosynthesis from CDP-choline. It requires either magnesium or manganese ions as cofactors. Phosphatidylethanolamine is also synthesized from phosphatidylserine at the mitochondrial inner membrane by phosphatidylserine decarboxylase. Phosphatidylserine, itself, is synthesized using a base-exchange reaction with phosphatidylcholine. This reaction is catalyzed by phosphatidylserine synthase which is located in the endoplasmic reticulum membrane.

## Reactions and transport
1. PC(22:1(13Z)/16:1(9Z)) + L-Serine => PS(22:1(13Z)/16:1(9Z)) + Choline; enzyme: Phosphatidylserine synthase 1 (PTDSS1); EC 2.7.8.-
2. PS(22:1(13Z)/16:1(9Z)) => PE(22:1(13Z)/16:1(9Z)) + Carbon dioxide; enzyme: Phosphatidylserine decarboxylase proenzyme (PISD)
3. Ethanolamine + Adenosine triphosphate => Adenosine diphosphate + Hydrogen Ion + O-Phosphoethanolamine; enzyme: Choline kinase alpha (CHKA); EC 2.7.1.82
4. Cytidine triphosphate + O-Phosphoethanolamine => CDP-Ethanolamine + Pyrophosphate; enzyme: Ethanolamine-phosphate cytidylyltransferase (PCYT2); EC 2.7.7.14
5. CDP-Ethanolamine + DG(22:1(13Z)/16:1(9Z)/0:0) => Cytidine monophosphate + PE(22:1(13Z)/16:1(9Z)); enzyme: Choline/ethanolaminephosphotransferase 1 (CEPT1)

## Linked pathways
Phosphatidylcholine Biosynthesis via PC(22:1(13Z)/16:1(9Z))

## Proteins
Phosphatidylserine synthase 1 (PTDSS1, P48651); Phosphatidylserine decarboxylase proenzyme (PISD, Q9UG56); Ethanolamine-phosphate cytidylyltransferase (PCYT2, Q99447); Choline/ethanolaminephosphotransferase 1 (CEPT1, Q9Y6K0); Choline kinase alpha (CHKA, P35790)

## Metabolites
Adenosine diphosphate; Adenosine triphosphate; CDP-Ethanolamine; Carbon dioxide; Choline; Cytidine monophosphate; Cytidine triphosphate; DG(22:1(13Z)/16:1(9Z)/0:0); Ethanolamine; Hydrogen Ion; L-Serine; O-Phosphoethanolamine; PC(22:1(13Z)/16:1(9Z)); PE(22:1(13Z)/16:1(9Z)); PS(22:1(13Z)/16:1(9Z)); Pyrophosphate

## References
PMID 22791820, PMID 10893425, PMID 19915674, PMID 1618328, PMID 16554811, PMID 15489334, PMID 9083101, PMID 14702039